Biosynthesis of ansamycins in Tepidanaerobacter acetatoxydans (strain DSM 21804 / JCM 16047 / Re1)
Subsystem of Path2Models BMID000000142688, a genome-scale metabolic model of Tepidanaerobacter acetatoxydans (strain DSM 21804 / JCM 16047 / Re1). It holds 1 reaction and 5 genes.
The model assigns no subsystems; reactions are grouped by the KEGG pathway of their KEGG reaction, so a group may be only a fragment of its pathway. Arrows are two-way because the pipeline did not curate directions.

1. sedoheptulose-7-phosphate:D-glyceraldehyde-3-phosphate glycolaldehydetransferase (MNXR60191_i), EC 2.2.1.-, 2.2.1.1
   sedoheptulose 7-phosphate(2-) + 1-deoxy-1-imino-D-erythrose 4-phosphate <-> 3-amino-3-deoxy-D-fructose 6-phosphate + D-ribose 5-phosphate  (intracellular)
   Genes: TEPIRE1_19190 or TEPIRE1_19200 or TEPIRE1_22520 or TEPIRE1_24090 or TEPIRE1_24100

Genes: TEPIRE1_19190, TEPIRE1_19200, TEPIRE1_22520, TEPIRE1_24090, TEPIRE1_24100